One subsystem of Alcanivorax-pacificus (paromita98/RECONSTRUCTION-OF-GENOME-SCALE-METABOLIC-MODEL), a genome-scale metabolic model of Isoalcanivorax pacificus: 23 reactions and 3 genes.

reaction | equation | compartment | EC | gene rule | PMID
pyruvate:thiamin diphosphate acetaldehydetransferase (decarboxylating) | H+ + Pyruvate + TPP → CO2 + 2-Hydroxyethyl-ThPP | cytosol | 1.2.4.1 | (NZ_CP004387_1_1315113_1313485 or NZ_CP004387_1_705470_707179) and NZ_CP004387_1_707182_707664 | -
rxn00544 | TPP + Acetaldehyde ⇌ 2-Hydroxyethyl-ThPP | cytosol | 4.1.1.1 | - | -
pyruvate carboxy-lyase (acetaldehyde-forming) | H+ + Pyruvate → CO2 + Acetaldehyde | cytosol | 4.1.1.1 | - | -
Ethanol:NAD+ oxidoreductase | NAD + Ethanol ⇌ H+ + NADH + Acetaldehyde | cytosol | 1.1.1.1 | - | -
Glycerol:NAD+ oxidoreductase | NAD + Glycerol ⇌ H+ + NADH + D-Glyceraldehyde | cytosol | 1.1.1.1 | - | -
Retinol:NAD+ oxidoreductase | NAD + Retinol ⇌ H+ + Retinal + NADH | cytosol | 1.1.1.1 | - | -
Propane-1,3-diol:NAD+ 1-oxidoreductase | H+ + NADH + Propanal ⇌ NAD + Optal | cytosol | 1.1.1.1 | - | -
Phenylethylalcohol:NAD+ oxidoreductase | NAD + 2-phenylethanol ⇌ H+ + NADH + alpha-Tolualdehyde | cytosol | 1.1.1.1 | - | -
4-Hydroxyphenylethanol:NAD+ oxidoreductase | NAD + Tyrosol ⇌ H+ + NADH + 4-Hydroxyphenylacetaldehyde | cytosol | 1.1.1.1 | - | -
rxn03282 | NAD + 5beta-Cholestane-3alpha,7alpha,26-triol ⇌ H+ + NADH + 3alpha,7alpha-Dihydroxy-5beta-cholestan-26-al | cytosol | 1.1.1.1 | - | -
3,4-Dihydroxyphenylethyleneglycol:NAD+ oxidoreductase | NAD + 3,4-Dihydroxyphenylethyleneglycol ⇌ H+ + NADH + 3,4-Dihydroxymandelaldehyde | cytosol | 1.1.1.1 | - | -
3-Methylbutanol:NAD(P) oxidoreductase | NAD + Isoamyl alcohol ⇌ H+ + NADH + 3-Methylbutanal | cytosol | 1.1.1.1 | - | -
1-hydroxymethylnaphthalene:NAD+ oxidoreductase | NAD + 1-Naphthalenemethanol ⇌ H+ + NADH + 1-Naphthaldehyde | cytosol | 1.1.1.1 | - | -
(2-naphthyl)methanol:NAD+ oxidoreductase | NAD + (2-Naphthyl)methanol ⇌ H+ + NADH + 2-Naphthaldehyde | cytosol | 1.1.1.1 | - | -
Trichloroethanol:NAD+ oxidoreductase | H+ + NADH + Chloral hydrate → H2O + NAD + Trichloroethanol | cytosol | 1.1.1.1 | - | -
alcophosphamide:NAD+ oxidoreductase | H+ + NADH + Aldophosphamide ⇌ NAD + Alcophosphamide | cytosol | 1.1.1.1 | - | -
2-phenyl-1,3-propanediol monocarbamate:NAD+ oxidoreductase | NAD + 2-Phenyl-1,3-propanediol monocarbamate ⇌ H+ + NADH + 3-Carbamoyl-2-phenylpropionaldehyde | cytosol | 1.1.1.1 | - | -
4-hydroxy-5-phenyltetrahydro-1,3-oxazin-2-one:NAD+ oxidoreductase | NAD + 4-Hydroxy-5-phenyltetrahydro-1,3-oxazin-2-one ⇌ H+ + NADH + 5-Phenyl-1,3-oxazinane-2,4-dione | cytosol | 1.1.1.1 | - | -
4-Methyl-2-oxopentanoate decarboxylase | H+ + 4MOP → CO2 + 3-Methylbutanal | cytosol | 4.1.1.1 | - | -
trans-3-Chloro-2-propene-1-ol:NAD+ oxidoreductase | NAD + trans-3-Chloro-2-propene-1-ol ⇌ H+ + NADH + 3-Chloroallyl aldehyde | cytosol | 1.1.1.1 | - | -
cis-3-Chloro-2-propene-1-ol:NAD+ oxidoreductase | NAD + cis-3-Chloro-2-propene-1-ol ⇌ H+ + NADH + cis-3-Chloroallyl aldehyde | cytosol | 1.1.1.1 | - | -
L-Tryptophan:phenylpyruvate aminotransferase | L-Tryptophan + Phenylpyruvate ⇌ Indolepyruvate + L-Phenylalanine | cytosol | 2.6.1.28 | - | -
methionine--phenylpyruvate transaminase | L-Phenylalanine + 4-methylthio 2-oxobutyrate ⇌ L-Methionine + Phenylpyruvate | cytosol | 2.6.1.28 | - | -

Genes: NZ_CP004387_1_1315113_1313485, NZ_CP004387_1_705470_707179, NZ_CP004387_1_707182_707664

Subsystem: L-methionine degradation III